AGORA2 Salmonella enterica subsp enterica serovar Saintpaul str SARA23: Glycerophospholipid metabolism (part 2 of 2)
Organism: Salmonella enterica subsp enterica serovar Saintpaul str SARA23
204 reactions and 66 genes.

reaction | equation | compartment | EC | gene rule | PMID
isotetradecanoyl-glycerol-3-phosphate O-acyltransferase | Glycerol 3-phosphate + proton + fa1coa,Iso-C14:0 CoA Isotetradecanoyl-CoA -> 1-isotetradecanoyl-sn-glycerol 3-phosphate (12-methyl-tridecanoyl, iso-C14) + Coenzyme A | cytosol | 2.3.1.15 | (SESPA_RS07230 or WP_001272784.1) or (SESPA_RS14205 and SESPA_RS23430) | -
isotetradecanoyl-1-acylglycerol-3-phosphate O-acyltransferase | 1-isotetradecanoyl-sn-glycerol 3-phosphate (12-methyl-tridecanoyl, iso-C14) + fa1coa,Iso-C14:0 CoA Isotetradecanoyl-CoA -> Coenzyme A + proton + 1,2-diisotetradecanoyl-sn-glycerol 3-phosphate (12-methyl-tridecanoyl, iso-C14) | cytosol | 2.3.1.51 | SESPA_RS23260 or WP_000965730.1 | -
isotetradecanoyl-phosphatidate cytidylyltransferase | CTP + proton + 1,2-diisotetradecanoyl-sn-glycerol 3-phosphate (12-methyl-tridecanoyl, iso-C14) -> CDP-1,2-diisotetradecanoylglycerol (12-methyl-tridecanoyl, iso-C14) + Diphosphate | cytosol | 2.7.7.41 | WP_000922422.1 or SESPA_RS10045 | -
isotetradecanoyl-CDPdiacylglycerolsn-glycerol-3-phosphate 3-phosphatidyltransferase | CDP-1,2-diisotetradecanoylglycerol (12-methyl-tridecanoyl, iso-C14) + Glycerol 3-phosphate -> CMP + proton + Phosphatidylglycerophosphate (12-methyltridecanoyl, iso-C14) | cytosol | 2.7.8.5 | WP_001160192.1 or SESPA_RS17945 | -
isotetradecanoyl-Phosphatidylglycerophosphate phosphohydrolase | Water + Phosphatidylglycerophosphate (12-methyltridecanoyl, iso-C14) -> Phosphatidylglycerol (12-methyltridecanoyl, iso-C14) + hydrogenphosphate | cytosol | 3.1.3.27 | (SESPA_RS10940 or WP_000154063.1) or (SESPA_RS16850 or WP_000948651.1) | -
isotetradecanoyl-CDPdiacylglycerol-serine O-phosphatidyltransferase | CDP-1,2-diisotetradecanoylglycerol (12-methyl-tridecanoyl, iso-C14) + L-serine -> CMP + proton + Phosphatidylserine (12-methyl-tridecanoyl, iso-C14) | cytosol | 2.7.8.8 | SESPA_RS21030 | -
isotetradecanoyl-phosphatidylserine decarboxylase | proton + Phosphatidylserine (12-methyl-tridecanoyl, iso-C14) -> Carbon dioxide + Phosphatidylethanolamine (12-methyl-tridecanoyl, iso-C14) | cytosol | 4.1.1.65 | SESPA_RS07775 | -
isopentadecanoyl-glycerol-3-phosphate O-acyltransferase | Glycerol 3-phosphate + proton + fa3coa,Iso-C15:0 CoA Isopentadecanoyl-CoA -> 1-isopentadecanoyl-sn-glycerol 3-phosphate (13-methyl-tetradecanoyl, iso-C15) + Coenzyme A | cytosol | 2.3.1.15 | (SESPA_RS07230 or WP_001272784.1) or (SESPA_RS14205 and SESPA_RS23430) | -
isopentadecanoyl-1-acylglycerol-3-phosphate O-acyltransferase | 1-isopentadecanoyl-sn-glycerol 3-phosphate (13-methyl-tetradecanoyl, iso-C15) + fa3coa,Iso-C15:0 CoA Isopentadecanoyl-CoA -> Coenzyme A + proton + 1,2-diisopentadecanoyl-sn-glycerol 3-phosphate (13-methyl-tetradecanoyl, iso-C15) | cytosol | 2.3.1.51 | WP_000965730.1 or SESPA_RS23260 | -
isopentadecanoyl-phosphatidate cytidylyltransferase | CTP + proton + 1,2-diisopentadecanoyl-sn-glycerol 3-phosphate (13-methyl-tetradecanoyl, iso-C15) -> CDP-1,2-diisopentadecanoylglycerol (13-methyl-tetradecanoyl, iso-C15) + Diphosphate | cytosol | 2.7.7.41 | WP_000922422.1 or SESPA_RS10045 | -
isopentadecanoyl-CDPdiacylglycerolsn-glycerol-3-phosphate 3-phosphatidyltransferase | CDP-1,2-diisopentadecanoylglycerol (13-methyl-tetradecanoyl, iso-C15) + Glycerol 3-phosphate -> CMP + proton + Phosphatidylglycerophosphate (13-methyltetradecanoyl, iso-C15) | cytosol | 2.7.8.5 | SESPA_RS17945 or WP_001160192.1 | -
isopentadecanoyl-Phosphatidylglycerophosphate phosphohydrolase | Water + Phosphatidylglycerophosphate (13-methyltetradecanoyl, iso-C15) -> Phosphatidylglycerol (13-methyltetradecanoyl, iso-C15) + hydrogenphosphate | cytosol | 3.1.3.27 | (SESPA_RS10940 or WP_000154063.1) or (WP_000948651.1 or SESPA_RS16850) | -
isopentadecanoyl-CDPdiacylglycerol-serine O-phosphatidyltransferase | CDP-1,2-diisopentadecanoylglycerol (13-methyl-tetradecanoyl, iso-C15) + L-serine -> CMP + proton + Phosphatidylserine (13-methyl-tetradecanoyl, iso-C15) | cytosol | 2.7.8.8 | SESPA_RS21030 | -
isopentadecanoyl-phosphatidylserine decarboxylase | proton + Phosphatidylserine (13-methyl-tetradecanoyl, iso-C15) -> Carbon dioxide + Phosphatidylethanolamine (13-methyl-tetradecanoyl, iso-C15) | cytosol | 4.1.1.65 | SESPA_RS07775 | -
isohexadecanoyl-glycerol-3-phosphate O-acyltransferase | Glycerol 3-phosphate + proton + fa6coa,Iso-C16:0 CoA Isohexadecanoyl-CoA -> 1-isohexadecanoyl-sn-glycerol 3-phosphate (14-methyl-pentadecanoyl, iso-C16) + Coenzyme A | cytosol | 2.3.1.15 | (WP_001272784.1 or SESPA_RS07230) or (SESPA_RS14205 and SESPA_RS23430) | -
isohexadecanoyl-1-acylglycerol-3-phosphate O-acyltransferase | 1-isohexadecanoyl-sn-glycerol 3-phosphate (14-methyl-pentadecanoyl, iso-C16) + fa6coa,Iso-C16:0 CoA Isohexadecanoyl-CoA -> Coenzyme A + proton + 1,2-diisohexadecanoyl-sn-glycerol 3-phosphate (14-methyl-pentadecanoyl, iso-C16) | cytosol | 2.3.1.51 | WP_000965730.1 or SESPA_RS23260 | -
isohexadecanoyl-phosphatidate cytidylyltransferase | CTP + proton + 1,2-diisohexadecanoyl-sn-glycerol 3-phosphate (14-methyl-pentadecanoyl, iso-C16) -> CDP-1,2-diisohexadecanoylglycerol (14-methyl-pentadecanoyl, iso-C16) + Diphosphate | cytosol | 2.7.7.41 | WP_000922422.1 or SESPA_RS10045 | -
isohexadecanoyl-CDPdiacylglycerolsn-glycerol-3-phosphate 3-phosphatidyltransferase | CDP-1,2-diisohexadecanoylglycerol (14-methyl-pentadecanoyl, iso-C16) + Glycerol 3-phosphate -> CMP + proton + Phosphatidylglycerophosphate (14-methylpentadecanoyl, iso-C16) | cytosol | 2.7.8.5 | WP_001160192.1 or SESPA_RS17945 | -
isohexadecanoyl-Phosphatidylglycerophosphate phosphohydrolase | Water + Phosphatidylglycerophosphate (14-methylpentadecanoyl, iso-C16) -> Phosphatidylglycerol (14-methylpentadecanoyl, iso-C16) + hydrogenphosphate | cytosol | 3.1.3.27 | (SESPA_RS10940 or WP_000154063.1) or (WP_000948651.1 or SESPA_RS16850) | -
isohexadecanoyl-CDPdiacylglycerol-serine O-phosphatidyltransferase | CDP-1,2-diisohexadecanoylglycerol (14-methyl-pentadecanoyl, iso-C16) + L-serine -> CMP + proton + Phosphatidylserine (14-methyl-pentadecanoyl, iso-C16) | cytosol | 2.7.8.8 | SESPA_RS21030 | -
isohexadecanoyl-phosphatidylserine decarboxylase | proton + Phosphatidylserine (14-methyl-pentadecanoyl, iso-C16) -> Carbon dioxide + Phosphatidylethanolamine (14-methyl-pentadecanoyl, iso-C16) | cytosol | 4.1.1.65 | SESPA_RS07775 | -
isoheptadecanoyl-glycerol-3-phosphate O-acyltransferase | Glycerol 3-phosphate + fa11coa, Iso-C17:0 CoA Isoheptadecanoyl-CoA -> 1-isoheptadecanoyl-sn-glycerol 3-phosphate (15-methyl-hexadecanoyl, iso-C17) + Coenzyme A | cytosol | 2.3.1.15 | (WP_001272784.1 or SESPA_RS07230) or (SESPA_RS23430 and SESPA_RS14205) | -
isoheptadecanoyl-1-acylglycerol-3-phosphate O-acyltransferase | 1-isoheptadecanoyl-sn-glycerol 3-phosphate (15-methyl-hexadecanoyl, iso-C17) + fa11coa, Iso-C17:0 CoA Isoheptadecanoyl-CoA -> Coenzyme A + 1,2-diisoheptadecanoyl-sn-glycerol 3-phosphate (15-methyl-hexadecanoyl, iso-C17) | cytosol | 2.3.1.51 | SESPA_RS23260 or WP_000965730.1 | -
isoheptadecanoyl-phosphatidate cytidylyltransferase | CTP + proton + 1,2-diisoheptadecanoyl-sn-glycerol 3-phosphate (15-methyl-hexadecanoyl, iso-C17) -> CDP-1,2-diisoheptadecanoylglycerol (15-methyl-hexadecanoyl, iso-C17) + Diphosphate | cytosol | 2.7.7.41 | WP_000922422.1 or SESPA_RS10045 | -
isoheptadecanoyl-CDPdiacylglycerolsn-glycerol-3-phosphate 3-phosphatidyltransferase | CDP-1,2-diisoheptadecanoylglycerol (15-methyl-hexadecanoyl, iso-C17) + Glycerol 3-phosphate -> CMP + proton + Phosphatidylglycerophosphate (15-methyl-hexadecanoyl, iso-C17) | cytosol | 2.7.8.5 | SESPA_RS17945 or WP_001160192.1 | -
isoheptadecanoyl-Phosphatidylglycerophosphate phosphohydrolase | Water + Phosphatidylglycerophosphate (15-methyl-hexadecanoyl, iso-C17) -> Phosphatidylglycerol (15-methyl-hexadecanoyl, iso-C17) + hydrogenphosphate | cytosol | 3.1.3.27 | (WP_000154063.1 or SESPA_RS10940) or (SESPA_RS16850 or WP_000948651.1) | -
isoheptadecanoyl-CDPdiacylglycerol-serine O-phosphatidyltransferase | CDP-1,2-diisoheptadecanoylglycerol (15-methyl-hexadecanoyl, iso-C17) + L-serine -> CMP + proton + Phosphatidylserine (15-methyl-hexadecanoyl, iso-C17) | cytosol | 2.7.8.8 | SESPA_RS21030 | -
isoheptadecanoyl-phosphatidylserine decarboxylase | proton + Phosphatidylserine (15-methyl-hexadecanoyl, iso-C17) -> Carbon dioxide + Phosphatidylethanolamine (15-methyl-hexadecanoyl, iso-C17) | cytosol | 4.1.1.65 | SESPA_RS07775 | -
Glycerol-3-Phosphate Dehydrogenase (NAD) | Glycerol 3-phosphate + Nicotinamide adenine dinucleotide <-> Dihydroxyacetone phosphate + proton + Nicotinamide adenine dinucleotide - reduced | cytosol | 1.1.1.94 | SESPA_RS25805 or SESPA_RS25805 | -
Alkaline Phosphatase | Dihydroxyacetone phosphate + Water -> glycerone + hydrogenphosphate | cytosol | 3.1.3.1 | WP_000217910.1 or WP_000985570.1 | -
Acyl-CoA:glycerone-phosphate O-acyltransferase | Acyl coenzyme A + Dihydroxyacetone phosphate <-> 1-acylglycerone 3-phosphate(2-) + Coenzyme A + proton | cytosol | - | SESPA_RS06960 or WP_001122767.1 | -
glycerol-3-phosphate dehydrogenase (NADP) | Glycerol 3-phosphate + Nicotinamide adenine dinucleotide phosphate -> Dihydroxyacetone phosphate + proton + Nicotinamide adenine dinucleotide phosphate - reduced | cytosol | 1.1.1.94 | SESPA_RS25805 or SESPA_RS25805 | -
glycerol-3-phosphate dehydrogenase (ubiquinone-8) | Glycerol 3-phosphate + Ubiquinone-8 -> Dihydroxyacetone phosphate + Ubiquinol-8 | cytosol | 1.1.99.5 | WP_000448176.1 | -
glycerol-3-phosphate dehydrogenase (menaquinone-8) | Glycerol 3-phosphate + Menaquinone 8 -> Dihydroxyacetone phosphate + Menaquinol 8 | cytosol | 1.1.99.5 | SESPA_RS24970 or (SESPA_RS19530 and (SESPA_RS19535 or WP_000667146.1)) | -
glycerol-3-phosphate dehydrogenase (demethylmenaquinone-8) | 2-Demethylmenaquinone 8 + Glycerol 3-phosphate -> 2-Demethylmenaquinol 8 + Dihydroxyacetone phosphate | cytosol | 1.1.99.5 | SESPA_RS24970 or ((SESPA_RS19535 or WP_000667146.1) and SESPA_RS19530) | -
glycerol 3 phosphate dehydrogenase FAD irreversible | Flavin adenine dinucleotide oxidized + Glycerol 3-phosphate -> Dihydroxyacetone phosphate + Flavin adenine dinucleotide reduced | cytosol | - | (WP_000667146.1 or SESPA_RS19535) or SESPA_RS24970 or SESPA_RS19530 or WP_000448176.1 | -
Phosphatidylserine syntase (n-C14:0) | CDP-1,2-ditetradecanoylglycerol + L-serine -> CMP + proton + phosphatidylserine (ditetradecanoyl, n-C14:0) | cytosol | 2.7.8.8 | SESPA_RS21030 | -
Phosphatidylserine decarboxylase (n-C14:0) | proton + phosphatidylserine (ditetradecanoyl, n-C14:0) -> Carbon dioxide + phosphatidylethanolamine (ditetradecanoyl, n-C14:0) | cytosol | 4.1.1.65 | SESPA_RS07775 | -
N-Acyl-L-amino-acid amidohydrolase | N-Acyl-L-amino acid + Water <-> R total + proton + L-2-Amino acid | cytosol | - | WP_001277825.1 | -
6-carboxyhexanoate-CoA ligase | ATP + Coenzyme A + Pimelate -> AMP + Pimeloyl-CoA + Diphosphate | cytosol | 6.2.1.14 | - | -
diacylglycerol kinase (n-C12:0) | 1,2-Diacyl-sn-glycerol (didodecanoyl, n-C12:0) + ATP -> ADP + proton + 1,2-didodecanoyl-sn-glycerol 3-phosphate | cytosol | 2.7.1.107 | SESPA_RS07235 or WP_000002902.1 | -
diacylglycerol kinase (n-C14:0) | 1,2-Diacyl-sn-glycerol (ditetradecanoyl, n-C14:0) + ATP -> ADP + proton + 1,2-ditetradecanoyl-sn-glycerol 3-phosphate | cytosol | 2.7.1.107 | SESPA_RS07235 or WP_000002902.1 | -
diacylglycerol kinase (n-C14:1) | 1,2-Diacyl-sn-glycerol (ditetradec-7-enoyl, n-C14:1) + ATP -> ADP + proton + 1,2-ditetradec-7-enoyl-sn-glycerol 3-phosphate | cytosol | 2.7.1.107 | SESPA_RS07235 or WP_000002902.1 | -
diacylglycerol kinase (n-C16:0) | 1,2-Diacyl-sn-glycerol (dihexadecanoyl, n-C16:0) + ATP -> ADP + proton + 1,2-dihexadecanoyl-sn-glycerol 3-phosphate | cytosol | 2.7.1.107 | SESPA_RS07235 or WP_000002902.1 | -
diacylglycerol kinase (n-C16:1) | 1,2-Diacyl-sn-glycerol (dihexadec-9-enoyl, n-C16:1) + ATP -> ADP + proton + 1,2-dihexadec-9-enoyl-sn-glycerol 3-phosphate | cytosol | 2.7.1.107 | SESPA_RS07235 or WP_000002902.1 | -
diacylglycerol kinase (n-C18:0) | 1,2-Diacyl-sn-glycerol (dioctadecanoyl, n-C18:0) + ATP -> ADP + proton + 1,2-dioctadecanoyl-sn-glycerol 3-phosphate | cytosol | 2.7.1.107 | SESPA_RS07235 or WP_000002902.1 | -
diacylglycerol kinase (n-C18:1) | 1,2-Diacyl-sn-glycerol (dioctadec-11-enoyl, n-C18:1) + ATP -> ADP + proton + 1,2-dioctadec-11-enoyl-sn-glycerol 3-phosphate | cytosol | 2.7.1.107 | SESPA_RS07235 or WP_000002902.1 | -
Ethanolamine-Phosphate Cytidylyltransferase | (2-Aminoethyl)phosphonate + CTP + proton -> CMP-2-aminoethylphosphonate + Diphosphate | cytosol | 2.7.7.14 | SESPA_RS12005 | -
Glycerophosphodiester Phosphodiesterase (Glycerophosphocholine) | sn-Glycero-3-phosphocholine + Water -> Choline + Glycerol 3-phosphate + proton | cytosol | 3.1.4.2, 3.1.4.46 | (SESPA_RS25100 or WP_000073548.1 or WP_000858952.1) or SESPA_RS19520 | -
Choline dehydrogenase (NADP) | Choline + Nicotinamide adenine dinucleotide phosphate <-> betaine aldehyde + proton + Nicotinamide adenine dinucleotide phosphate - reduced | cytosol | - | WP_000152563.1 or SESPA_RS16170 or WP_000864924.1 or SESPA_RS17035 or SESPA_RS08430 | -
Phosphatidylcholine:Sterol O-Acyltransferase | cholesterol + Phosphatidylcholine -> lysophosphatidylcholine + cholesterol ester | cytosol | 2.3.1.43 | WP_000118952.1 or SESPA_RS12755 | -
Lysolecithin 2,3-acylmutase | 2-Acyl-Sn-Glycero-3-Phosphocholine <-> lysophosphatidylcholine | cytosol | - | WP_000071169.1 or SESPA_RS23850 | -
anteisoheptadecanoyl-Diacylglycerol kinase | 1,2-Dianteisoheptadecanoyl-sn-glycerol + ATP -> ADP + proton + 1,2-dianteisoheptadecanoyl-sn-glycerol 3-phosphate (14-methyl-hexadecanoyl, anteiso-C17) | cytosol | 2.7.1.107 | WP_000002902.1 or SESPA_RS07235 | -
anteisopentadecanoyl-Diacylglycerol kinase | 1,2-Dianteisopentadecanoyl-sn-glycerol + ATP -> ADP + proton + 1,2-dianteisopentadecanoyl-sn-glycerol 3-phosphate (12-methyl-tetradecanoyl, anteiso-C15) | cytosol | 2.7.1.107 | SESPA_RS07235 or WP_000002902.1 | -
isoheptadecanoyl-Diacylglycerol kinase | 1,2-Diisoheptadecanoyl-sn-glycerol + ATP -> ADP + proton + 1,2-diisoheptadecanoyl-sn-glycerol 3-phosphate (15-methyl-hexadecanoyl, iso-C17) | cytosol | 2.7.1.107 | SESPA_RS07235 or WP_000002902.1 | -
isohexadecanoyl-Diacylglycerol kinase | 1,2-Diisohexadecanoyl-sn-glycerol + ATP -> ADP + proton + 1,2-diisohexadecanoyl-sn-glycerol 3-phosphate (14-methyl-pentadecanoyl, iso-C16) | cytosol | 2.7.1.107 | SESPA_RS07235 or WP_000002902.1 | -
isopentadecanoyl-Diacylglycerol kinase | 1,2-Diisopentadecanoyl-sn-glycerol + ATP -> ADP + proton + 1,2-diisopentadecanoyl-sn-glycerol 3-phosphate (13-methyl-tetradecanoyl, iso-C15) | cytosol | 2.7.1.107 | WP_000002902.1 or SESPA_RS07235 | -
isotetradecanoyl-Diacylglycerol kinase | 1,2-Diisotetradecanoyl-sn-glycerol + ATP -> ADP + proton + 1,2-diisotetradecanoyl-sn-glycerol 3-phosphate (12-methyl-tridecanoyl, iso-C14) | cytosol | 2.7.1.107 | SESPA_RS07235 or WP_000002902.1 | -
Lysophospholipase L1 (2-acylglycerophosphoethanolamine, n-C12:0) | 1-Acyl-sn-glycero-3-phosphoethanolamine (n-C12:0) + Water -> laurate + sn-Glycero-3-phosphoethanolamine + proton | cytosol | 3.1.1.5 | SESPA_RS26995 or WP_000487679.1 | -
Glycerophosphodiester phosphodiesterase (Glycerophosphoethanolamine) | sn-Glycero-3-phosphoethanolamine + Water -> Ethanolamine + Glycerol 3-phosphate + proton | cytosol | 3.1.4.46 | (WP_000073548.1 or WP_000858952.1 or SESPA_RS25100) or SESPA_RS19520 | -
Lysophospholipase L1 (2-acylglycerophosphoethanolamine, n-C14:0) | 1-Acyl-sn-glycero-3-phosphoethanolamine (n-C14:0) + Water -> sn-Glycero-3-phosphoethanolamine + proton + tetradecanoate (n-C14:0) | cytosol | 3.1.1.5 | WP_000487679.1 or SESPA_RS26995 | -
Lysophospholipase L1 (2-acylglycerophosphoethanolamine, n-C14:1) | 1-Acyl-sn-glycero-3-phosphoethanolamine (n-C14:1) + Water -> sn-Glycero-3-phosphoethanolamine + proton + tetradecenoate (n-C14:1) | cytosol | 3.1.1.5 | SESPA_RS26995 or WP_000487679.1 | -
Lysophospholipase L1 (2-acylglycerophosphoethanolamine, n-C16:0) | 1-Acyl-sn-glycero-3-phosphoethanolamine (n-C16:0) + Water -> sn-Glycero-3-phosphoethanolamine + proton + Hexadecanoate (n-C16:0) | cytosol | 3.1.1.5 | WP_000487679.1 or SESPA_RS26995 | -
Lysophospholipase L1 (2-acylglycerophosphoethanolamine, n-C16:1) | 1-Acyl-sn-glycero-3-phosphoethanolamine (n-C16:1) + Water -> sn-Glycero-3-phosphoethanolamine + proton + Hexadecenoate (n-C16:1) | cytosol | 3.1.1.5 | SESPA_RS26995 or WP_000487679.1 | -
Lysophospholipase L1 (2-acylglycerophosphoethanolamine, n-C18:0) | 1-Acyl-sn-glycero-3-phosphoethanolamine (n-C18:0) + Water -> sn-Glycero-3-phosphoethanolamine + proton + octadecanoate (n-C18:0) | cytosol | 3.1.1.5 | SESPA_RS26995 or WP_000487679.1 | -
Lysophospholipase L1 (2-acylglycerophosphoethanolamine, n-C18:1) | 1-Acyl-sn-glycero-3-phosphoethanolamine (n-C18:1) + Water -> sn-Glycero-3-phosphoethanolamine + proton + octadecenoate (n-C18:1) | cytosol | 3.1.1.5 | WP_000487679.1 or SESPA_RS26995 | -
Lysophospholipase L1 (2-acylglycerophosphoglycerol, n-C12:0) | 1-Acyl-sn-glycero-3-phosphoglycerol (n-C12:0) + Water -> laurate + Glycerophosphoglycerol + proton | cytosol | 3.1.1.5 | WP_000487679.1 or SESPA_RS26995 | -
Glycerophosphodiester phosphodiesterase (Glycerophosphoglycerol) | Glycerophosphoglycerol + Water -> Glycerol 3-phosphate + Glycerol + proton | cytosol | 3.1.4.46 | (SESPA_RS25100 or WP_000858952.1 or WP_000073548.1) or SESPA_RS19520 | -
Lysophospholipase L1 (2-acylglycerophosphoglycerol, n-C14:0) | 1-Acyl-sn-glycero-3-phosphoglycerol (n-C14:0) + Water -> Glycerophosphoglycerol + proton + tetradecanoate (n-C14:0) | cytosol | 3.1.1.5 | SESPA_RS26995 or WP_000487679.1 | -
Lysophospholipase L1 (2-acylglycerophosphoglycerol, n-C14:1) | 1-Acyl-sn-glycero-3-phosphoglycerol (n-C14:1) + Water -> Glycerophosphoglycerol + proton + tetradecenoate (n-C14:1) | cytosol | 3.1.1.5 | SESPA_RS26995 or WP_000487679.1 | -
Lysophospholipase L1 (2-acylglycerophosphoglycerol, n-C16:0) | 1-Acyl-sn-glycero-3-phosphoglycerol (n-C16:0) + Water -> Glycerophosphoglycerol + proton + Hexadecanoate (n-C16:0) | cytosol | 3.1.1.5 | WP_000487679.1 or SESPA_RS26995 | -
Lysophospholipase L1 (2-acylglycerophosphoglycerol, n-C16:1) | 1-Acyl-sn-glycero-3-phosphoglycerol (n-C16:1) + Water -> Glycerophosphoglycerol + proton + Hexadecenoate (n-C16:1) | cytosol | 3.1.1.5 | WP_000487679.1 or SESPA_RS26995 | -
Lysophospholipase L1 (2-acylglycerophosphoglycerol, n-C18:0) | 1-Acyl-sn-glycero-3-phosphoglycerol (n-C18:0) + Water -> Glycerophosphoglycerol + proton + octadecanoate (n-C18:0) | cytosol | 3.1.1.5 | WP_000487679.1 or SESPA_RS26995 | -
Lysophospholipase L1 (2-acylglycerophosphoglycerol, n-C18:1) | 1-Acyl-sn-glycero-3-phosphoglycerol (n-C18:1) + Water -> Glycerophosphoglycerol + proton + octadecenoate (n-C18:1) | cytosol | 3.1.1.5 | WP_000487679.1 or SESPA_RS26995 | -
Lysophospholipase L2 (2-acylglycerophosphotidate, n-C12:0) | 2-dodecanoyl-sn-glycerol 3-phosphate + Water -> laurate + Glycerol 3-phosphate + 2 proton | cytosol | 3.1.1.5 | SESPA_RS26995 or WP_000487679.1 | -
Lysophospholipase L2 (2-acylglycerophosphotidate, n-C14:0) | 2-tetradecanoyl-sn-glycerol 3-phosphate + Water -> Glycerol 3-phosphate + 2 proton + tetradecanoate (n-C14:0) | cytosol | 3.1.1.5 | WP_000487679.1 or SESPA_RS26995 | -
Lysophospholipase L2 (2-acylglycerophosphotidate, n-C14:1) | 2-tetradec-7-enoyl-sn-glycerol 3-phosphate + Water -> Glycerol 3-phosphate + 2 proton + tetradecenoate (n-C14:1) | cytosol | 3.1.1.5 | WP_000487679.1 or SESPA_RS26995 | -
Lysophospholipase L2 (2-acylglycerophosphotidate, n-C16:0) | 2-hexadecanoyl-sn-glycerol 3-phosphate + Water -> Glycerol 3-phosphate + 2 proton + Hexadecanoate (n-C16:0) | cytosol | 3.1.1.5 | WP_000487679.1 or SESPA_RS26995 | -
Lysophospholipase L2 (2-acylglycerophosphotidate, n-C16:1) | 2-hexadec-9-enoyl-sn-glycerol 3-phosphate + Water -> Glycerol 3-phosphate + 2 proton + Hexadecenoate (n-C16:1) | cytosol | 3.1.1.5 | SESPA_RS26995 or WP_000487679.1 | -
Lysophospholipase L2 (2-acylglycerophosphotidate, n-C18:0) | 2-octadecanoyl-sn-glycerol 3-phosphate + Water -> Glycerol 3-phosphate + 2 proton + octadecanoate (n-C18:0) | cytosol | 3.1.1.5 | WP_000487679.1 or SESPA_RS26995 | -
Lysophospholipase L2 (2-acylglycerophosphotidate, n-C18:1) | 2-octadec-11-enoyl-sn-glycerol 3-phosphate + Water -> Glycerol 3-phosphate + 2 proton + octadecenoate (n-C18:1) | cytosol | 3.1.1.5 | SESPA_RS26995 or WP_000487679.1 | -
Lysophospholipase L2 (2-acylglycerophosphoethanolamine, n-C12:0) | 2-Acyl-sn-glycero-3-phosphoethanolamine (n-C12:0) + Water -> laurate + sn-Glycero-3-phosphoethanolamine + proton | cytosol | 3.1.1.5 | WP_000487679.1 or SESPA_RS26995 | -
Lysophospholipase L2 (2-acylglycerophosphoethanolamine, n-C14:0) | 2-Acyl-sn-glycero-3-phosphoethanolamine (n-C14:0) + Water -> sn-Glycero-3-phosphoethanolamine + proton + tetradecanoate (n-C14:0) | cytosol | 3.1.1.5 | SESPA_RS26995 or WP_000487679.1 | -
Lysophospholipase L2 (2-acylglycerophosphoethanolamine, n-C14:1) | 2-Acyl-sn-glycero-3-phosphoethanolamine (n-C14:1) + Water -> sn-Glycero-3-phosphoethanolamine + proton + tetradecenoate (n-C14:1) | cytosol | 3.1.1.5 | SESPA_RS26995 or WP_000487679.1 | -
Lysophospholipase L2 (2-acylglycerophosphoethanolamine, n-C16:0) | 2-Acyl-sn-glycero-3-phosphoethanolamine (n-C16:0) + Water -> sn-Glycero-3-phosphoethanolamine + proton + Hexadecanoate (n-C16:0) | cytosol | 3.1.1.5 | SESPA_RS26995 or WP_000487679.1 | -
Lysophospholipase L2 (2-acylglycerophosphoethanolamine, n-C16:1) | 2-Acyl-sn-glycero-3-phosphoethanolamine (n-C16:1) + Water -> sn-Glycero-3-phosphoethanolamine + proton + Hexadecenoate (n-C16:1) | cytosol | 3.1.1.5 | SESPA_RS26995 or WP_000487679.1 | -
Lysophospholipase L2 (2-acylglycerophosphoethanolamine, n-C18:0) | 2-Acyl-sn-glycero-3-phosphoethanolamine (n-C18:0) + Water -> sn-Glycero-3-phosphoethanolamine + proton + octadecanoate (n-C18:0) | cytosol | 3.1.1.5 | SESPA_RS26995 or WP_000487679.1 | -
Lysophospholipase L2 (2-acylglycerophosphoethanolamine, n-C18:1) | 2-Acyl-sn-glycero-3-phosphoethanolamine (n-C18:1) + Water -> sn-Glycero-3-phosphoethanolamine + proton + octadecenoate (n-C18:1) | cytosol | 3.1.1.5 | WP_000487679.1 or SESPA_RS26995 | -
Lysophospholipase L2 (2-acylglycerophosphoglycerol, n-C12:0) | 2-Acyl-sn-glycero-3-phosphoglycerol (n-C12:0) + Water -> laurate + Glycerophosphoglycerol + proton | cytosol | 3.1.1.5 | WP_000487679.1 or SESPA_RS26995 | -
Lysophospholipase L2 (2-acylglycerophosphoglycerol, n-C14:0) | 2-Acyl-sn-glycero-3-phosphoglycerol (n-C14:0) + Water -> Glycerophosphoglycerol + proton + tetradecanoate (n-C14:0) | cytosol | 3.1.1.5 | WP_000487679.1 or SESPA_RS26995 | -
Lysophospholipase L2 (2-acylglycerophosphoglycerol, n-C14:1) | 2-Acyl-sn-glycero-3-phosphoglycerol (n-C14:1) + Water -> Glycerophosphoglycerol + proton + tetradecenoate (n-C14:1) | cytosol | 3.1.1.5 | SESPA_RS26995 or WP_000487679.1 | -
Lysophospholipase L2 (2-acylglycerophosphoglycerol, n-C16:0) | 2-Acyl-sn-glycero-3-phosphoglycerol (n-C16:0) + Water -> Glycerophosphoglycerol + proton + Hexadecanoate (n-C16:0) | cytosol | 3.1.1.5 | WP_000487679.1 or SESPA_RS26995 | -
Lysophospholipase L2 (2-acylglycerophosphoglycerol, n-C16:1) | 2-Acyl-sn-glycero-3-phosphoglycerol (n-C16:1) + Water -> Glycerophosphoglycerol + proton + Hexadecenoate (n-C16:1) | cytosol | 3.1.1.5 | SESPA_RS26995 or WP_000487679.1 | -
Lysophospholipase L2 (2-acylglycerophosphoglycerol, n-C18:0) | 2-Acyl-sn-glycero-3-phosphoglycerol (n-C18:0) + Water -> Glycerophosphoglycerol + proton + octadecanoate (n-C18:0) | cytosol | 3.1.1.5 | WP_000487679.1 or SESPA_RS26995 | -
Lysophospholipase L2 (2-acylglycerophosphoglycerol, n-C18:1) | 2-Acyl-sn-glycero-3-phosphoglycerol (n-C18:1) + Water -> Glycerophosphoglycerol + proton + octadecenoate (n-C18:1) | cytosol | 3.1.1.5 | SESPA_RS26995 or WP_000487679.1 | -
Serine-phosphoethanolamine ethanolaminephosphohydrolase | Water + Serine phosphoethanolamine <-> O-phosphonatoethanaminium(1-) + proton + L-serine | cytosol | - | SESPA_RS23310 | -
Phosphoethanolamine Cytidyltransferase | CTP + O-phosphonatoethanaminium(1-) + proton -> CDP-ethanolamine(1-) + Diphosphate | cytosol | 2.7.7.14 | SESPA_RS12005 | -
Alkyl Acylglycerol Phosphoethanolamine Transferase | 1-alkyl 2-acylglycerol + CDP-ethanolamine(1-) + proton -> 1-alkyl 2-acylglycerol 3-phosphoethanolamine + CMP + Water | cytosol | - | SESPA_RS09560 or WP_000964141.1 | -
S-Adenosyl-L-Methionine:Ethanolamine-Phosphate N-Methyltransferase | S-Adenosyl-L-methionine + O-phosphonatoethanaminium(1-) <-> N-methylethanolaminium phosphate(1-) + S-Adenosyl-L-homocysteine + proton | cytosol | 2.1.1.103 | WP_000138950.1 | -
CTP:N-methylethanolamine-phosphate cytidylyltransferase | N-methylethanolaminium phosphate(1-) + CTP + proton <-> CDP-N-methylethanolamine + Diphosphate | cytosol | - | WP_000741643.1 or SESPA_RS22110 | -